Pathway: Nucleotide metabolism - Rahnella inusitata
KEGG pathway riu01232
Organism: Rahnella inusitata (Prokaryotes > Bacteria > Enterobacteria > Rahnella)
The steps and any description are KEGG's general ones. This genome's genes are matched to them by orthology.
Class: Pathway map

[Deoxyribonucleotide biosynthesis, ADP/GDP/CDP/UDP => dATP/dGTP/dCTP/dUTP (module M00053, complete in this genome)]
Step 1: ADP => dADP. dADP + Thioredoxin disulfide + H2O <=> Thioredoxin + ADP (R02017, EC 1.17.4.1). Catalysed by ribonucleoside-diphosphate reductase alpha chain: nrdE (I2123_05830), nrdA (I2123_08450); ribonucleoside-diphosphate reductase beta chain: nrdF (I2123_05825), nrdB (I2123_08445).
Step 2: dADP <=> dATP. ATP + dADP <=> ADP + dATP (R01137, EC 2.7.4.6). Catalysed by nucleoside-diphosphate kinase: ndk (I2123_07155).
Step 3: New starting compound: GDP => dGDP. dGDP + Thioredoxin disulfide + H2O <=> GDP + Thioredoxin (R02019, EC 1.17.4.1). Catalysed by ribonucleoside-diphosphate reductase alpha chain: nrdE, nrdA; ribonucleoside-diphosphate reductase beta chain: nrdF, nrdB.
Step 4: dGDP <=> dGTP. ATP + dGDP <=> ADP + dGTP (R01857, EC 2.7.4.6). Catalysed by nucleoside-diphosphate kinase: ndk.
Step 5: New starting compound: CDP => dCDP. dCDP + Thioredoxin disulfide + H2O <=> Thioredoxin + CDP (R02024, EC 1.17.4.1). Catalysed by ribonucleoside-diphosphate reductase alpha chain: nrdE, nrdA; ribonucleoside-diphosphate reductase beta chain: nrdF, nrdB.
Step 6: dCDP <=> dCTP. ATP + dCDP <=> ADP + dCTP (R02326, EC 2.7.4.6). Catalysed by nucleoside-diphosphate kinase: ndk.
Step 7: New starting compound: UDP <=> dUDP. dUDP + Thioredoxin disulfide + H2O <=> Thioredoxin + UDP (R02018, EC 1.17.4.1). Catalysed by ribonucleoside-diphosphate reductase alpha chain: nrdE, nrdA; ribonucleoside-diphosphate reductase beta chain: nrdF, nrdB.
Step 8: dUDP <=> dUTP. ATP + dUDP <=> ADP + dUTP (R02331, EC 2.7.4.6). Catalysed by nucleoside-diphosphate kinase: ndk.

[Pyrimidine deoxyribonucleotide biosynthesis, UDP => dTTP (module M00938, complete in this genome)]
Step 1: UDP <=> dUDP. Reaction R02018 (nrdE, nrdA, nrdF, nrdB), as in step 7 of module M00053.
Step 2: dUDP <=> dUTP. Reaction R02331 (ndk), as in step 8 of module M00053.
Step 3: dUTP => dUMP. dUTP + H2O <=> dUMP + Diphosphate (R02100, EC 3.6.1.23). Catalysed by dUTP diphosphatase: dut (I2123_01410).
Step 4: dUMP => dTMP. dUMP + 5,10-Methylenetetrahydrofolate <=> Dihydrofolate + dTMP (R02101, EC 2.1.1.45). Catalysed by thymidylate synthase: thyA (I2123_06140).
Step 5: dTMP => dTDP. ATP + dTMP <=> ADP + dTDP (R02094, EC 2.7.4.9). Catalysed by dTMP kinase: I2123_09490.
Step 6: dTDP <=> dTTP. ATP + dTDP <=> ADP + dTTP (R02093, EC 2.7.4.6). Catalysed by nucleoside-diphosphate kinase: ndk.

[Guanine ribonucleotide biosynthesis, IMP => GDP,GTP (module M00050, complete in this genome)]
Step 1: IMP => Xanthosine 5'-phosphate. IMP + NAD+ + H2O <=> Xanthosine 5'-phosphate + NADH + H+ (R01130, EC 1.1.1.205). Catalysed by IMP dehydrogenase: guaB (I2123_07240).
Step 2: Xanthosine 5'-phosphate => GMP. ATP + Xanthosine 5'-phosphate + Ammonia <=> AMP + Diphosphate + GMP (R01230, EC 6.3.5.2). Catalysed by GMP synthase (glutamine-hydrolysing): I2123_04690, guaA (I2123_07245). Alternatively: ATP + Xanthosine 5'-phosphate + L-Glutamine + H2O <=> AMP + Diphosphate + GMP + L-Glutamate (R01231, EC 6.3.5.2). Catalysed by GMP synthase (glutamine-hydrolysing): I2123_04690, guaA.
Step 3: GMP <=> GDP. ATP + GMP <=> ADP + GDP (R00332, EC 2.7.4.8). Catalysed by guanylate kinase: gmk (I2123_01680).
Step 4: GDP <=> GTP. ATP + GDP <=> ADP + GTP (R00330, EC 2.7.4.6). Catalysed by nucleoside-diphosphate kinase: ndk.

[Pyrimidine ribonucleotide biosynthesis, UMP => UDP/UTP,CDP/CTP (module M00052, complete in this genome)]
Step 1: UMP <=> UDP. ATP + UMP <=> ADP + UDP (R00158, EC 2.7.4.22). Catalysed by uridylate kinase: pyrH (I2123_06305).
Step 2: UDP <=> UTP. ATP + UDP <=> ADP + UTP (R00156, EC 2.7.4.6). Catalysed by nucleoside-diphosphate kinase: ndk.
Step 3: UTP => CTP. ATP + UTP + Ammonia <=> ADP + Orthophosphate + CTP (R00571, EC 6.3.4.2). Catalysed by CTP synthase: pyrG (I2123_05290). Alternatively: ATP + UTP + L-Glutamine + H2O <=> ADP + Orthophosphate + CTP + L-Glutamate (R00573, EC 6.3.4.2). Catalysed by CTP synthase: pyrG.
Step 4: CTP <=> CDP. ATP + CDP <=> ADP + CTP (R00570, EC 2.7.4.6). Catalysed by nucleoside-diphosphate kinase: ndk.

[Adenine ribonucleotide degradation, AMP => Urate (module M00958, complete in this genome)]
Step 1: AMP => IMP. Reaction R00181. No gene is listed for this step.
Step 2: IMP => Inosine. IMP + H2O <=> Inosine + Orthophosphate (R01126, EC 3.1.3.5, 3.1.3.-). Catalysed by 5'-nucleotidase: I2123_17605; 5'/3'-nucleotidase: surE (I2123_05395); GMP/IMP 5'-nucleotidase: yrfG (I2123_03150).
Step 3: From the substrate of step 1: AMP => Adenosine. AMP + H2O <=> Adenosine + Orthophosphate (R00183, EC 3.1.3.5). Catalysed by 5'-nucleotidase: I2123_17605; 5'/3'-nucleotidase: surE.
Step 4: Adenosine => Inosine. Adenosine + H2O <=> Inosine + Ammonia (R01560, EC 3.5.4.4). Catalysed by adenosine deaminase: add (I2123_12590); purine-nucleoside/S-methyl-5'-thioadenosine phosphorylase / adenosine deaminase: pgeF (I2123_05670).
Step 5: Inosine <=> Hypoxanthine. Inosine + Orthophosphate <=> Hypoxanthine + alpha-D-Ribose 1-phosphate (R01863, EC 2.4.2.1). Catalysed by purine-nucleoside phosphorylase: xapA (I2123_16810); purine-nucleoside phosphorylase: deoD (I2123_20650); purine-nucleoside/S-methyl-5'-thioadenosine phosphorylase / adenosine deaminase: pgeF; purine/pyrimidine-nucleoside phosphorylase: ppnP (I2123_18940).
Step 6: Hypoxanthine => Xanthine. Hypoxanthine + NAD+ + H2O <=> Xanthine + NADH + H+ (R01768, EC 1.17.1.4). Catalysed by xanthine dehydrogenase small subunit: xdhA (I2123_12690); xanthine dehydrogenase large subunit: xdhB (I2123_12695).
Step 7: Xanthine => Urate. Xanthine + NAD+ + H2O <=> Urate + NADH + H+ (R02103, EC 1.17.1.4). Catalysed by xanthine dehydrogenase small subunit: xdhA; xanthine dehydrogenase large subunit: xdhB.

[Adenine ribonucleotide biosynthesis, IMP => ADP,ATP (module M00049, complete in this genome)]
Step 1: IMP => N6-(1,2-Dicarboxyethyl)-AMP. GTP + IMP + L-Aspartate <=> GDP + Orthophosphate + N6-(1,2-Dicarboxyethyl)-AMP (R01135, EC 6.3.4.4). Catalysed by adenylosuccinate synthase: I2123_04240.
Step 2: N6-(1,2-Dicarboxyethyl)-AMP => AMP. N6-(1,2-Dicarboxyethyl)-AMP <=> Fumarate + AMP (R01083, EC 4.3.2.2). Catalysed by adenylosuccinate lyase: purB (I2123_09640).
Step 3: AMP <=> ADP. ATP + AMP <=> 2 ADP (R00127, EC 2.7.4.3). Catalysed by adenylate kinase: adk (I2123_18490).
Step 4: ADP <=> ATP. ATP + NDP <=> ADP + Nucleoside triphosphate (R00331, EC 2.7.4.6). Catalysed by nucleoside-diphosphate kinase: ndk.

[Guanine ribonucleotide degradation, GMP => Urate (module M00959, complete in this genome)]
Step 1: GMP => Guanosine. GMP + H2O <=> Guanosine + Orthophosphate (R01227, EC 3.1.3.5, 3.1.3.-). Catalysed by 5'-nucleotidase: I2123_17605; 5'/3'-nucleotidase: surE; GMP/IMP 5'-nucleotidase: yrfG.
Step 2: Guanosine <=> Guanine. Guanosine + Orthophosphate <=> Guanine + alpha-D-Ribose 1-phosphate (R02147, EC 2.4.2.1). Catalysed by purine-nucleoside phosphorylase: xapA; purine-nucleoside phosphorylase: deoD; purine-nucleoside/S-methyl-5'-thioadenosine phosphorylase / adenosine deaminase: pgeF; purine/pyrimidine-nucleoside phosphorylase: ppnP.
Step 3: Guanine => Xanthine. Guanine + H2O <=> Xanthine + Ammonia (R01676, EC 3.5.4.3). Catalysed by guanine deaminase: guaD (I2123_12680).
Step 4: Xanthine => Urate. Reaction R02103 (xdhA, xdhB), as in step 7 of module M00958.

[Further reactions]
- AMP => Adenine. AMP + H2O <=> Adenine + D-Ribose 5-phosphate (R00182, EC 3.2.2.4). Catalysed by AMP nucleosidase: I2123_16045; pyrimidine/purine-5'-nucleotide nucleosidase: I2123_06240.
- Adenine <=> AMP. AMP + Diphosphate <=> Adenine + 5-Phospho-alpha-D-ribose 1-diphosphate (R00190, EC 2.4.2.7). Catalysed by adenine phosphoribosyltransferase: apt (I2123_18520).
- Adenine => Hypoxanthine. Adenine + H2O <=> Hypoxanthine + Ammonia (R01244, EC 3.5.4.2). Catalysed by adenine deaminase: I2123_18605.
- Hypoxanthine => IMP. IMP + Diphosphate <=> Hypoxanthine + 5-Phospho-alpha-D-ribose 1-diphosphate (R01132, EC 2.4.2.8). Catalysed by hypoxanthine phosphoribosyltransferase: hpt (I2123_20020).
- GMP => IMP. IMP + Ammonia + NADP+ <=> GMP + NADPH + H+ (R01134, EC 1.7.1.7). Catalysed by GMP reductase: I2123_20130.
- dGTP => Deoxyguanosine. dGTP + H2O <=> Deoxyguanosine + Triphosphate (R01856, EC 3.1.5.1). Catalysed by dGTPase: dgt (I2123_19855).
- dGMP => Deoxyguanosine. dGMP + H2O <=> Deoxyguanosine + Orthophosphate (R01968, EC 3.1.3.5, 3.1.3.89). Catalysed by 5'-nucleotidase: I2123_17605; 5'/3'-nucleotidase: surE; 5'-nucleotidase: I2123_11955, I2123_15835; 5'-deoxynucleotidase: yfbR (I2123_08305).
- Deoxyguanosine <=> Guanine. Deoxyguanosine + Orthophosphate <=> Guanine + 2-Deoxy-D-ribose 1-phosphate (R01969, EC 2.4.2.1). Catalysed by purine-nucleoside phosphorylase: xapA; purine-nucleoside phosphorylase: deoD.
- Guanine => GMP. GMP + Diphosphate <=> Guanine + 5-Phospho-alpha-D-ribose 1-diphosphate (R01229, EC 2.4.2.22, 2.4.2.8). Catalysed by hypoxanthine phosphoribosyltransferase: hpt; xanthine phosphoribosyltransferase: gpt (I2123_06840).
- dGMP <=> dGDP. ATP + dGMP <=> ADP + dGDP (R02090, EC 2.7.4.8). Catalysed by guanylate kinase: gmk.
- CMP => Cytosine. CMP + H2O <=> Cytosine + D-Ribose 5-phosphate (R00510, EC 3.2.2.10). Catalysed by pyrimidine/purine-5'-nucleotide nucleosidase: I2123_06240.
- Cytosine => Uracil. Cytosine + H2O <=> Uracil + Ammonia (R00974, EC 3.5.4.1). Catalysed by cytosine/creatinine deaminase: I2123_03250.
- Uracil => UMP. UMP + Diphosphate <=> Uracil + 5-Phospho-alpha-D-ribose 1-diphosphate (R00966, EC 2.4.2.9). Catalysed by uracil phosphoribosyltransferase: upp (I2123_18320).
- UMP => Uridine. UMP + H2O <=> Uridine + Orthophosphate (R00963, EC 3.1.3.5). Catalysed by 5'-nucleotidase: I2123_17605; 5'/3'-nucleotidase: surE.
- Uridine => UMP. ATP + Uridine <=> ADP + UMP (R00964, EC 2.7.1.48). Catalysed by uridine kinase: udk (I2123_15060).
- UMP => Uracil. UMP + H2O <=> Uracil + D-Ribose 5-phosphate (R12955, EC 3.2.2.10). Catalysed by pyrimidine/purine-5'-nucleotide nucleosidase: I2123_06240.
- Uridine => UMP. GTP + Uridine <=> GDP + UMP (R00968, EC 2.7.1.48). Catalysed by uridine kinase: udk.
- Uridine => Uracil. Uridine + H2O <=> Uracil + D-Ribose (R01080, EC 3.2.2.3). Catalysed by inosine/uridine nucleosidase: I2123_07410.
- Uridine <=> Uracil. Uridine + Orthophosphate <=> Uracil + alpha-D-Ribose 1-phosphate (R01876, EC 2.4.2.2, 2.4.2.3). Catalysed by uridine phosphorylase: udp (I2123_00520); purine/pyrimidine-nucleoside phosphorylase: ppnP.
- CMP => Cytidine. CMP + H2O <=> Cytidine + Orthophosphate (R00511, EC 3.1.3.5). Catalysed by 5'-nucleotidase: I2123_17605; 5'/3'-nucleotidase: surE.
- Cytidine => CMP. ATP + Cytidine <=> ADP + CMP (R00513, EC 2.7.1.48). Catalysed by uridine kinase: udk.
- CMP <=> CDP. ATP + CMP <=> ADP + CDP (R00512, EC 2.7.4.25). Catalysed by CMP/dCMP kinase: cmk (I2123_16490).
- Cytidine => CMP. GTP + Cytidine <=> GDP + CMP (R00517, EC 2.7.1.48). Catalysed by uridine kinase: udk.
- Cytidine => Uridine. Cytidine + H2O <=> Uridine + Ammonia (R01878, EC 3.5.4.5). Catalysed by cytidine deaminase: cdd (I2123_16715).
- Cytidine <=> Cytosine. Cytidine + Orthophosphate <=> Cytosine + alpha-D-Ribose 1-phosphate (R02296, EC 2.4.2.2). Catalysed by purine/pyrimidine-nucleoside phosphorylase: ppnP.
- dCTP => dCMP. dCTP + H2O <=> dCMP + Diphosphate (R01668, EC 3.6.1.65). Catalysed by (d)CTP diphosphatase: I2123_12295.
- dUMP => dUDP. ATP + dUMP <=> ADP + dUDP (R02098, EC 2.7.4.9). Catalysed by dTMP kinase: I2123_09490.
- dUMP => Deoxyuridine. dUMP + H2O <=> Deoxyuridine + Orthophosphate (R02102, EC 3.1.3.5, 3.1.3.89). Catalysed by 5'-nucleotidase: I2123_17605; 5'/3'-nucleotidase: surE; 5'-nucleotidase: I2123_11955, I2123_15835; 5'-deoxynucleotidase: yfbR.
- Deoxyuridine => dUMP. ATP + Deoxyuridine <=> ADP + dUMP (R02099, EC 2.7.1.21). Catalysed by thymidine kinase: I2123_14685.
- dCMP => Deoxycytidine. dCMP + H2O <=> Deoxycytidine + Orthophosphate (R01664, EC 3.1.3.5, 3.1.3.89). Catalysed by 5'-nucleotidase: I2123_17605; 5'/3'-nucleotidase: surE; 5'-nucleotidase: I2123_11955, I2123_15835; 5'-deoxynucleotidase: yfbR.
- dCMP <=> dCDP. ATP + dCMP <=> ADP + dCDP (R01665, EC 2.7.4.25). Catalysed by CMP/dCMP kinase: cmk.
- Deoxycytidine => Deoxyuridine. Deoxycytidine + H2O <=> Deoxyuridine + Ammonia (R02485, EC 3.5.4.5). Catalysed by cytidine deaminase: cdd.
- dCTP => dUTP. dCTP + H2O <=> dUTP + Ammonia (R02325, EC 3.5.4.13). Catalysed by dCTP deaminase: dcd (I2123_15055).
- dTMP => Thymidine. dTMP + H2O <=> Thymidine + Orthophosphate (R01569, EC 3.1.3.5, 3.1.3.89). Catalysed by 5'-nucleotidase: I2123_17605; 5'/3'-nucleotidase: surE; 5'-nucleotidase: I2123_11955, I2123_15835; 5'-deoxynucleotidase: yfbR.
- Thymidine => dTMP. ATP + Thymidine <=> ADP + dTMP (R01567, EC 2.7.1.21). Catalysed by thymidine kinase: I2123_14685.
- dTMP => Thymine. dTMP + H2O <=> Thymine + 2-Deoxy-D-ribose 1-phosphate (R12956, EC 3.2.2.10). Catalysed by pyrimidine/purine-5'-nucleotide nucleosidase: I2123_06240.
- Thymidine <=> Thymine. Thymidine + Orthophosphate <=> Thymine + 2-Deoxy-D-ribose 1-phosphate (R01570, EC 2.4.2.2, 2.4.2.4). Catalysed by thymidine phosphorylase: deoA (I2123_20660); purine/pyrimidine-nucleoside phosphorylase: ppnP.
- dTTP => dTMP. dTTP + H2O <=> dTMP + Diphosphate (R11323, EC 3.6.1.9, 3.6.1.-). Catalysed by nucleoside triphosphate diphosphatase: mazG (I2123_05285); nucleoside triphosphate pyrophosphatase: maf (I2123_21595).
- Inosine <=> IMP. ATP + Inosine <=> ADP + IMP (R01131, EC 2.7.1.73). Catalysed by inosine kinase: I2123_18480.
- Inosine => Hypoxanthine. Inosine + H2O <=> Hypoxanthine + D-Ribose (R01770, EC 3.2.2.2). Catalysed by inosine/uridine nucleosidase: I2123_07410.
- Adenosine <=> Adenine. Adenosine + Orthophosphate <=> Adenine + alpha-D-Ribose 1-phosphate (R01561, EC 2.4.2.1). Catalysed by purine-nucleoside phosphorylase: xapA; purine-nucleoside phosphorylase: deoD; purine-nucleoside/S-methyl-5'-thioadenosine phosphorylase / adenosine deaminase: pgeF; purine/pyrimidine-nucleoside phosphorylase: ppnP.
- Xanthine => Xanthosine 5'-phosphate. Xanthosine 5'-phosphate + Diphosphate <=> Xanthine + 5-Phospho-alpha-D-ribose 1-diphosphate (R02142, EC 2.4.2.22, 2.4.2.8). Catalysed by hypoxanthine phosphoribosyltransferase: hpt; xanthine phosphoribosyltransferase: gpt.
- Xanthosine 5'-phosphate => Xanthosine. Xanthosine 5'-phosphate + H2O <=> Xanthosine + Orthophosphate (R02719, EC 3.1.3.5). Catalysed by 5'-nucleotidase: I2123_17605; 5'/3'-nucleotidase: surE.
- Xanthosine <=> Xanthine. Xanthosine + Orthophosphate <=> Xanthine + alpha-D-Ribose 1-phosphate (R02297, EC 2.4.2.1). Catalysed by purine-nucleoside phosphorylase: xapA; purine-nucleoside phosphorylase: deoD; purine/pyrimidine-nucleoside phosphorylase: ppnP.
- ATP => AMP. ATP + H2O <=> AMP + Diphosphate (R00087, EC 3.6.1.9). Catalysed by nucleoside triphosphate diphosphatase: mazG.
- ATP => dATP. ATP + Formate <=> dATP + CO2 + H2O (R11634, EC 1.1.98.6). Catalysed by ribonucleoside-triphosphate reductase (formate): nrdD (I2123_04655).
- GTP => GMP. GTP + H2O <=> GMP + Diphosphate (R00426, EC 3.6.1.9). Catalysed by nucleoside triphosphate diphosphatase: mazG.
- GTP => dGTP. GTP + Formate <=> dGTP + CO2 + H2O (R11633, EC 1.1.98.6). Catalysed by ribonucleoside-triphosphate reductase (formate): nrdD.
- UTP => UMP. UTP + H2O <=> UMP + Diphosphate (R00662, EC 3.6.1.9, 3.6.1.-). Catalysed by nucleoside triphosphate diphosphatase: mazG; nucleoside triphosphate pyrophosphatase: maf; UTP pyrophosphatase: I2123_04700.
- UTP => dUTP. UTP + Formate <=> dUTP + CO2 + H2O (R11635, EC 1.1.98.6). Catalysed by ribonucleoside-triphosphate reductase (formate): nrdD.
- CTP => CMP. CTP + H2O <=> CMP + Diphosphate (R00515, EC 3.6.1.65, 3.6.1.9, 3.6.1.-). Catalysed by nucleoside triphosphate diphosphatase: mazG; nucleoside triphosphate pyrophosphatase: maf; (d)CTP diphosphatase: I2123_12295.
- CTP => dCTP. CTP + Formate <=> dCTP + CO2 + H2O (R11636, EC 1.1.98.6). Catalysed by ribonucleoside-triphosphate reductase (formate): nrdD.
- Guanosine <=> GMP. ATP + Guanosine <=> ADP + GMP (R01228, EC 2.7.1.73). Catalysed by inosine kinase: I2123_18480.
- XTP => Xanthosine 5'-phosphate. XTP + H2O <=> Xanthosine 5'-phosphate + Diphosphate (R02720, EC 3.6.1.66). Catalysed by XTP/dITP diphosphohydrolase: I2123_19555.
- dIDP <=> dITP. ATP + dIDP <=> ADP + dITP (R03530, EC 2.7.4.6). Catalysed by nucleoside-diphosphate kinase: ndk.
- dITP => 2'-Deoxyinosine 5'-phosphate. dITP + H2O <=> 2'-Deoxyinosine 5'-phosphate + Diphosphate (R03531, EC 3.6.1.66). Catalysed by XTP/dITP diphosphohydrolase: I2123_19555.
- 2'-Deoxyinosine 5'-phosphate => Deoxyinosine. 2'-Deoxyinosine 5'-phosphate + H2O <=> Deoxyinosine + Orthophosphate (R12958, EC 3.1.3.5, 3.1.3.89). Catalysed by 5'-nucleotidase: I2123_17605; 5'/3'-nucleotidase: surE; 5'-nucleotidase: I2123_11955, I2123_15835; 5'-deoxynucleotidase: yfbR.
- Deoxyinosine <=> Hypoxanthine. Deoxyinosine + Orthophosphate <=> Hypoxanthine + 2-Deoxy-D-ribose 1-phosphate (R02748, EC 2.4.2.1). Catalysed by purine-nucleoside phosphorylase: xapA; purine-nucleoside phosphorylase: deoD.
- XTP => XDP. XTP + H2O <=> XDP + Orthophosphate (R12589, EC 3.6.1.73). Catalysed by inosine/xanthosine triphosphatase: yjjX (I2123_20580).
- ITP => IDP. ITP + H2O <=> IDP + Orthophosphate (R00719, EC 3.6.1.73). Catalysed by inosine/xanthosine triphosphatase: yjjX.
- IDP <=> ITP. ATP + IDP <=> ADP + ITP (R00722, EC 2.7.4.6). Catalysed by nucleoside-diphosphate kinase: ndk.
- dAMP <=> dADP. ATP + dAMP <=> ADP + dADP (R01547, EC 2.7.4.3). Catalysed by adenylate kinase: adk.
- dAMP => Deoxyadenosine. dAMP + H2O <=> Deoxyadenosine + Orthophosphate (R02088, EC 3.1.3.5, 3.1.3.89). Catalysed by 5'-nucleotidase: I2123_17605; 5'/3'-nucleotidase: surE; 5'-nucleotidase: I2123_11955, I2123_15835; 5'-deoxynucleotidase: yfbR.
- Deoxyadenosine => Deoxyinosine. Deoxyadenosine + H2O <=> Deoxyinosine + Ammonia (R02556, EC 3.5.4.4). Catalysed by adenosine deaminase: add.
- Deoxyadenosine <=> Adenine. Deoxyadenosine + Orthophosphate <=> Adenine + 2-Deoxy-D-ribose 1-phosphate (R02557, EC 2.4.2.1). Catalysed by purine-nucleoside phosphorylase: xapA; purine-nucleoside phosphorylase: deoD.

[Modules complete in this genome]
- Adenine ribonucleotide biosynthesis, IMP => ADP,ATP (M00049)
- Guanine ribonucleotide biosynthesis, IMP => GDP,GTP (M00050)
- Pyrimidine ribonucleotide biosynthesis, UMP => UDP/UTP,CDP/CTP (M00052)
- Deoxyribonucleotide biosynthesis, ADP/GDP/CDP/UDP => dATP/dGTP/dCTP/dUTP (M00053)
- Pyrimidine deoxyribonucleotide biosynthesis, UDP => dTTP (M00938)
- Guanine ribonucleotide degradation, GMP => Urate (M00959)
- Adenine ribonucleotide degradation, AMP => Urate (M00958)
